Reactions with no subsystem in Escherichia coli (genome 562.15111) (part 4 of 5)
Subsystem of BiGGr 562_15111, a genome-scale metabolic model of Escherichia coli (genome 562.15111). It holds 581 reactions and 257 genes.

349. L-methionine-R-sulfoxide reductase (__Ecoli_panGEMs__METSOXR2)
   L-methionine (R)-S-oxide + Reduced thioredoxin -> water + L-methionine + Oxidized thioredoxin  (cytosol)
   Genes: (MPCEIHND_00637 and MPCEIHND_04205) or (MPCEIHND_01797 and MPCEIHND_04205) or (MPCEIHND_04263 and MPCEIHND_01797) or (MPCEIHND_04263 and MPCEIHND_00637)

350. Ribonucleoside-diphosphate reductase (GDP) (__Ecoli_panGEMs__RNDR2)
   GDP(3-) + Reduced thioredoxin -> dGDP(3-) + water + Oxidized thioredoxin  (cytosol)
   Genes: (MPCEIHND_01797 and MPCEIHND_00229 and MPCEIHND_00230) or (MPCEIHND_00637 and MPCEIHND_00229 and MPCEIHND_00230)

351. Hydrogen peroxide reductase (thioredoxin) (__Ecoli_panGEMs__THIORDXi)
   hydrogen peroxide + Reduced thioredoxin -> 2 water + Oxidized thioredoxin  (cytosol)
   Genes: (MPCEIHND_01797 and MPCEIHND_00530) or MPCEIHND_04137 or (MPCEIHND_00637 and MPCEIHND_00530)

352. DsbD reductase (__Ecoli_panGEMs__DSBDR)
   Fused thiol:disulfide interchange protein (oxidized) + Reduced thioredoxin -> Fused thiol:disulfide interchange protein (reduced) + Oxidized thioredoxin  (cytosol)
   Genes: (MPCEIHND_00637 and MPCEIHND_02169) or (MPCEIHND_01797 and MPCEIHND_02169)

353. Heme O synthase (__Ecoli_panGEMs__HEMEOS)
   2-trans,6-trans-farnesyl diphosphate(3-) + water + ferroheme b(2-) -> ferroheme o(2-) + diphosphate(3-)  (cytosol)
   Genes: MPCEIHND_02788

354. isochorismate synthase (ICHORS:2)
   chorismate(2-) -> isochorismate(2-)  (cytosol)
   Genes: MPCEIHND_02938

355. Dihydroneopterin monophosphate dephosphorylase (__Ecoli_panGEMs__DNMPPA)
   7,8-dihydroneopterin 3'-phosphate(2-) + water -> Dihydroneopterin + hydrogenphosphate  (cytosol)

356. Dihydroneopterin epimerase (__Ecoli_panGEMs__DHNPTE)
   Dihydroneopterin <-> 7,8-dihydromonapterin  (cytosol)
   Genes: MPCEIHND_01078

357. Cyanide sulfurtransferase (__Ecoli_panGEMs__CYANST)
   hydrogen cyanide + Thiosulfate -> hydron + sulfite + thiocyanate  (cytosol)
   Genes: MPCEIHND_01440 or MPCEIHND_00691 or MPCEIHND_00576

358. GDP-D-mannose dehydratase (__Ecoli_panGEMs__GMAND)
   GDP-alpha-D-mannose(2-) -> Ecoli_panGEMs__gdpofuc_DUP1 + water  (cytosol)
   Genes: MPCEIHND_00058

359. GDP-4-dehydro-6-deoxy-D-mannose epimerase (__Ecoli_panGEMs__GDMANE)
   Ecoli_panGEMs__gdpofuc_DUP1 -> GDP-4-dehydro-6-deoxy-alpha-D-mannose(2-)  (cytosol)
   Genes: MPCEIHND_00057

360. glutaminase (GLUN_1)
   L-glutamine + water -> L-glutamate(1-) + ammonium  (cytosol)
   Genes: MPCEIHND_02844 or MPCEIHND_03922

361. DTDP-4-amino-4,6-dideoxy-D-glucose transaminase (__Ecoli_panGEMs__TDPAGTA)
   dTDP-4-dehydro-6-deoxy-alpha-D-glucose(2-) + L-glutamate(1-) -> 2-oxoglutarate(2-) + DTDP-4-amino-4,6-dideoxy-D-galactose  (cytosol)
   Genes: MPCEIHND_01807

362. L-ascorbate 6-phosphate lactonase (__Ecoli_panGEMs__ASCBPL)
   L-ascorbate-6-phosphate + water -> 3-dehydro-L-gulonate 6-phosphate + hydron  (cytosol)
   Genes: MPCEIHND_02230

363. Phosphonate hydrogenase (periplasm) (PPTHpp)
   water + hydrogenphosphite -> dihydrogen + hydrogenphosphate  (periplasm)
   Genes: MPCEIHND_02744

364. Cyanide sulfurtransferase (periplasmic) (__Ecoli_panGEMs__CYANSTpp)
   hydrogen cyanide + Thiosulfate -> hydron + sulfite + thiocyanate  (periplasm)
   Genes: MPCEIHND_03693

365. superoxide dismutase (SPODMpp), EC 1.15.1.1
   2 hydron + 2 superoxide -> hydrogen peroxide + dioxygen  (periplasm)
   Genes: MPCEIHND_04068

366. Core oligosaccharide lipid A:hexadecanoate transferase (n-C16:0) (extracellular membrane) (__Ecoli_panGEMs__LIPAHT2ex)
   Core oligosaccharide lipid A + hydron + hexadecanoate -> water + Hepta-acylated core oligosaccharide lipid A (E. coli)  (extracellular space)
   Genes: MPCEIHND_02968

367. Lipid A:hexadecanoate transferase (n-C16:0) (extracellular membrane) (__Ecoli_panGEMs__LIPAHTex)
   hydron + hexadecanoate + (Kdo)2-lipid A(6-) (E. coli) -> water + Hepta-acylated KDO(2)-lipid (A)  (extracellular space)
   Genes: MPCEIHND_02968

368. Enterobacterial common antigen polymerase (periplasm) (__Ecoli_panGEMs__ECAP1pp)
   2 alpha-D-FucNAc4-(1->4)-beta-D-ManNAcA-(1->4)-D-GlcNAc-undecaprenyl diphosphate(3-) -> (enterobacterial common antigen)x2 undecaprenyl-diphosphate + hydron + ditrans,polycis-undecaprenyl diphosphate(3-)  (periplasm)
   Genes: MPCEIHND_01801 and MPCEIHND_01810

369. Enterobacterial common antigen polymerase (periplasm) (__Ecoli_panGEMs__ECAP2pp)
   (enterobacterial common antigen)x2 undecaprenyl-diphosphate + alpha-D-FucNAc4-(1->4)-beta-D-ManNAcA-(1->4)-D-GlcNAc-undecaprenyl diphosphate(3-) -> (enterobacterial common antigen)x3 undecaprenyl-diphosphate + hydron + ditrans,polycis-undecaprenyl diphosphate(3-)  (periplasm)
   Genes: MPCEIHND_01801 and MPCEIHND_01810

370. Enterobacterial common antigen polymerase (periplasm) (__Ecoli_panGEMs__ECAP3pp)
   (enterobacterial common antigen)x3 undecaprenyl-diphosphate + alpha-D-FucNAc4-(1->4)-beta-D-ManNAcA-(1->4)-D-GlcNAc-undecaprenyl diphosphate(3-) -> (enterobacterial common antigen)x4 undecaprenyl-diphosphate + hydron + ditrans,polycis-undecaprenyl diphosphate(3-)  (periplasm)
   Genes: MPCEIHND_01801 and MPCEIHND_01810

371. Enterobacterial common antigen (x4) O-antigen ligase (periplasm) (__Ecoli_panGEMs__ECA4OALpp)
   Core oligosaccharide lipid A + (enterobacterial common antigen)x4 undecaprenyl-diphosphate -> (enterobacterial common antigen)x4 core oligosaccharide lipid A + hydron + ditrans,polycis-undecaprenyl diphosphate(3-)  (periplasm)
   Genes: GAP

372. Lipid A core kinase (periplasm) (__Ecoli_panGEMs__COLIPAKpp)
   Core oligosaccharide lipid A + ditrans,polycis-undecaprenyl diphosphate(3-) -> Core oligosaccharide lipid A diphosphate + ditrans,polycis-undecaprenyl phosphate(2-)  (periplasm)
   Genes: MPCEIHND_00176

373. Fe(III)hydroxamate reductase (__Ecoli_panGEMs__FE3HOXR3)
   2 Fe(III)hydroxamate + 1,5-dihydroriboflavin -> 2 iron(2+) + 2 Fe(III)hydoxamate, unloaded + 2 hydron + riboflavin  (cytosol)

374. Fe-enterobactin reduction (Fe(III)-unloading) (__Ecoli_panGEMs__FEENTERR3)
   2 Fe-enterobactin + 1,5-dihydroriboflavin -> 2 enterobactin + 2 iron(2+) + 2 hydron + riboflavin  (cytosol)

375. 4-amino-4-deoxy-L-arabinotransferase (LPS lipid A modification, periplasmic face of membrane)) (__Ecoli_panGEMs__LA4NTpp)
   Core oligosaccharide lipid A + Undecaprenyl phosphate-4-amino-4-deoxy-L-arabinose -> 4-Amino-4-deoxy-L-arabinose modified core oligosaccharide lipid A + ditrans,polycis-undecaprenyl phosphate(2-)  (periplasm)
   Genes: MPCEIHND_00256

376. N-Acetyl-D-glucosamine(anhydrous)N-Acetylmuramyl-tetrapeptide amidase (__Ecoli_panGEMs__AGM4PA)
   N-Acetyl-D-glucosamine(anhydrous)N-Acetylmuramyl-tetrapeptide + water -> L-alanine-D-glutamate-meso-2,6-diaminoheptanedioate-D-alanine + N-Acetyl-D-glucosamine(anhydrous)N-Acetylmuramic acid  (cytosol)
   Genes: MPCEIHND_02498

377. Tetrapeptide L,D-carboxypeptidase (__Ecoli_panGEMs__4PCP)
   L-alanine-D-glutamate-meso-2,6-diaminoheptanedioate-D-alanine + water -> L-alanine-D-glutamate-meso-2,6-diaminoheptanedioate + D-alanine  (cytosol)
   Genes: MPCEIHND_03570

378. L-alanyl-gamma-D-glutamyl-meso-diaminopimelate hydrolase (__Ecoli_panGEMs__LADGMDH)
   L-alanine-D-glutamate-meso-2,6-diaminoheptanedioate + water -> meso-2,6-diaminopimelic acid dizwitterion + L-alanyl-D-glutamate(1-)  (cytosol)
   Genes: MPCEIHND_03712

379. UDP-N-acetylmuramate:L-alanyl-gamma-D-glutamyl-meso-diaminopimelate ligase (__Ecoli_panGEMs__UM3PL)
   L-alanine-D-glutamate-meso-2,6-diaminoheptanedioate + ATP(4-) + UDP-N-acetyl-alpha-D-muramate(3-) -> ADP(3-) + hydron + hydrogenphosphate + UDP-N-acetyl-alpha-D-muramoyl-L-alanyl-D-gamma-glutamyl-meso-2,6-diaminoheptanedioate(4-)  (cytosol)
   Genes: MPCEIHND_02274

380. D-Amino acid dehydrogenase (__Ecoli_panGEMs__DAAD)
   D-alanine + Flavin adenine dinucleotide oxidized + water -> FADH2(2-) + ammonium + pyruvate  (cytosol)
   Genes: MPCEIHND_03566

381. UDP-N-acetylmuramate:L-alanyl-gamma-D-glutamyl-meso-diaminopimelate-D-alanine ligase (__Ecoli_panGEMs__UM4PL)
   L-alanine-D-glutamate-meso-2,6-diaminoheptanedioate-D-alanine + ATP(4-) + UDP-N-acetyl-alpha-D-muramate(3-) -> ADP(3-) + hydron + hydrogenphosphate + UDP-N-acetylmuramoyl-L-alanyl-D-gamma-glutamyl-meso-2,6-diaminopimelate-D-alanine  (cytosol)
   Genes: MPCEIHND_02274

382. UDP-N-acetylmuramoyl-L-alanyl-D-gamma-glutamyl-meso-2,6-diaminopimelate-D-alanine L,D-carboxypeptidase (__Ecoli_panGEMs__UM4PCP)
   water + UDP-N-acetylmuramoyl-L-alanyl-D-gamma-glutamyl-meso-2,6-diaminopimelate-D-alanine -> D-alanine + UDP-N-acetyl-alpha-D-muramoyl-L-alanyl-D-gamma-glutamyl-meso-2,6-diaminoheptanedioate(4-)  (cytosol)
   Genes: MPCEIHND_03570

383. N-Acetyl-D-glucosamine(anhydrous)N-Acetylmuramyl beta -1,4-N-acetylglucosaminidase (__Ecoli_panGEMs__AGMH)
   N-Acetyl-D-glucosamine(anhydrous)N-Acetylmuramic acid + water -> N-acetyl-D-glucosamine + 1,6-anhydro-N-acetyl-beta-muramate  (cytosol)
   Genes: MPCEIHND_03495

384. 2,3-diaminopropionate amonnia lyase (__Ecoli_panGEMs__DAPAL)
   2,3-diaminopropionate + water -> 2 ammonium + pyruvate  (cytosol)
   Genes: MPCEIHND_00887

385. Aerobactin reductase (__Ecoli_panGEMs__ARBTNR3)
   2 Aerobactin + 1,5-dihydroriboflavin -> 2 aerobactinate(3-) + 2 iron(2+) + 2 hydron + riboflavin  (cytosol)

386. Ferroxamine reductase (__Ecoli_panGEMs__FEOXAMR3)
   2 Generic ferrioxamine-Fe-III + 1,5-dihydroriboflavin -> 2 iron(2+) + 2 Ferroxamine minus Fe(3) + 2 hydron + riboflavin  (cytosol)
   Genes: MPCEIHND_02356

387. Ferrichrome reductase (__Ecoli_panGEMs__FECRMR3)
   2 Ferrichrome + 1,5-dihydroriboflavin -> 2 iron(2+) + 2 Ferrichrome minus Fe(III) + 2 hydron + riboflavin  (cytosol)

388. Coprogen(Fe(III)) reductase (__Ecoli_panGEMs__CPGNR3)
   2 Coprogen + 1,5-dihydroriboflavin -> 2 Coprogen unloaded (no Fe(III)) + 2 iron(2+) + 2 hydron + riboflavin  (cytosol)

389. Alpha-amylase (__Ecoli_panGEMs__AAMYL)
   1,4-alpha-D-glucan -> Maltohexaose  (cytosol)
   Genes: MPCEIHND_04415

390. Alpha-amylase (periplasm) (__Ecoli_panGEMs__AAMYLpp)
   1,4-alpha-D-glucan -> Maltohexaose  (periplasm)
   Genes: MPCEIHND_01594

391. N-Acetyl-D-glucosamine(anhydrous)N-Acetylmuramyl-tetrapeptide L,D-carboxypeptidase (__Ecoli_panGEMs__AGM4PCP)
   N-Acetyl-D-glucosamine(anhydrous)N-Acetylmuramyl-tetrapeptide + water -> D-alanine + N-Acetyl-D-glucosamine(anhydrous)N-Acetylmuramyl-tripeptide  (cytosol)
   Genes: MPCEIHND_03570

392. N-Acetyl-D-glucosamine(anhydrous)N-Acetylmuramyl-tripeptide amidase (__Ecoli_panGEMs__AGM3PA)
   N-Acetyl-D-glucosamine(anhydrous)N-Acetylmuramyl-tripeptide + water -> L-alanine-D-glutamate-meso-2,6-diaminoheptanedioate + N-Acetyl-D-glucosamine(anhydrous)N-Acetylmuramic acid  (cytosol)
   Genes: MPCEIHND_02498

393. N-Acetyl-D-glucosamine(anhydrous)N-Acetylmuramyl-tripeptide beta -1,4-N-acetylglucosaminidase (__Ecoli_panGEMs__AGM3PH)
   N-Acetyl-D-glucosamine(anhydrous)N-Acetylmuramyl-tripeptide + water -> N-acetyl-D-glucosamine + 1,6-anhydrous-N-Acetylmuramyl-tripeptide  (cytosol)
   Genes: MPCEIHND_03495

394. Anhydrous-N-Acetylmuramyl-tripeptide amidase (__Ecoli_panGEMs__AM3PA)
   1,6-anhydrous-N-Acetylmuramyl-tripeptide + water -> L-alanine-D-glutamate-meso-2,6-diaminoheptanedioate + 1,6-anhydro-N-acetyl-beta-muramate  (cytosol)
   Genes: MPCEIHND_02498

395. Selenophosphate synthase (__Ecoli_panGEMs__SELNPS)
   ATP(4-) + water + selanide -> adenosine 5'-monophosphate(2-) + hydrogenphosphate + Selenophosphate  (cytosol)
   Genes: MPCEIHND_04191

396. selenophosphate:O-phospho-L-seryl-tRNASec selenium transferase (__Ecoli_panGEMs__R08224)
   Ecoli_panGEMs__C16638 + water + Selenophosphate -> 2 hydrogenphosphate + Ecoli_panGEMs__sectrna  (cytosol)
   Genes: MPCEIHND_01615

397. Undecaprenyl phosphate-L-Ara4FN transferase (__Ecoli_panGEMs__UPLA4FNT)
   ditrans,polycis-undecaprenyl phosphate(2-) + UDP-4-deoxy-4-formamido-beta-L-arabinopyranose(2-) -> Undecaprenyl phosphate-4-amino-4-formyl-L-arabinose + UDP(3-)  (cytosol)
   Genes: MPCEIHND_00253

398. Undecaprenyl phosphate-L-Ara4FN formylase (__Ecoli_panGEMs__UPLA4FNF)
   water + Undecaprenyl phosphate-4-amino-4-formyl-L-arabinose -> formate + Undecaprenyl phosphate-4-amino-4-deoxy-L-arabinose  (cytosol)
   Genes: MPCEIHND_00255

399. Heptosyltransferase II (LPS core synthesis) (__Ecoli_panGEMs__HEPT2)
   ADP-L-glycero-beta-D-manno-heptose(2-) + heptosyl-(KDO)2-lipid A(6-) -> ADP(3-) + hydron + Heptosyl-heptosyl-kdo2-lipidA  (cytosol)
   Genes: MPCEIHND_01646

400. LPS heptose kinase I (LPS core synthesis) (__Ecoli_panGEMs__HEPK1)
   ATP(4-) + Heptosyl-heptosyl-kdo2-lipidA -> ADP(3-) + hydron + Phospho-heptosyl-heptosyl-kdo2-lipidA  (cytosol)
   Genes: MPCEIHND_01654

401. Heptosyltransferase III (LPS core synthesis) (__Ecoli_panGEMs__HEPT3)
   ADP-L-glycero-beta-D-manno-heptose(2-) + Phospho-heptosyl-heptosyl-kdo2-lipidA -> ADP(3-) + hydron + Heptosyl-phospho-heptosyl-heptosyl-kdo2-lipidA  (cytosol)
   Genes: MPCEIHND_01656

402. LPS heptose kinase II (LPS core synthesis) (__Ecoli_panGEMs__HEPK2)
   ATP(4-) + Heptosyl-phospho-heptosyl-heptosyl-kdo2-lipidA -> ADP(3-) + hydron + Phospho-heptosyl-phospho-heptosyl-heptosyl-kdo2-lipidA  (cytosol)
   Genes: GAP

403. 3-deoxy-D-manno-octulosonic acid transferase III (LPS core biosynthesis) (__Ecoli_panGEMs__MOAT3C)
   CMP-3-deoxy-beta-D-manno-octulosonate(2-) + Phospho-heptosyl-phospho-heptosyl-heptosyl-kdo2-lipidA -> cytidine 5'-monophosphate(2-) + hydron + Kdo-phospho-heptosyl-phospho-heptosyl-heptosyl-kdo2-lipidA  (cytosol)
   Genes: GAP

404. Rhamnosyltransferase I (LPS core biosynthesis) (__Ecoli_panGEMs__RHAT1)
   dTDP-6-deoxy-beta-L-mannose(2-) + Kdo-phospho-heptosyl-phospho-heptosyl-heptosyl-kdo2-lipidA -> dTDP(3-) + hydron + Inner core oligosaccharide lipid A (E coli)  (cytosol)
   Genes: GAP

405. Glucosyltransferase I (LPS core synthesis) (__Ecoli_panGEMs__GLCTR1)
   Inner core oligosaccharide lipid A (E coli) + UDP-alpha-D-glucose(2-) -> Glucosyl-inner core oligosaccharide lipid A + hydron + UDP(3-)  (cytosol)
   Genes: MPCEIHND_01655

406. Galactosyltransferase I (LPS core synthesis) (__Ecoli_panGEMs__GALT1)
   Glucosyl-inner core oligosaccharide lipid A + UDP-alpha-D-glucose(2-) -> Galactosyl-glucosyl-inner core oligosaccharide lipid A + hydron + UDP(3-)  (cytosol)
   Genes: GAP

407. Glucosyltransferase II (LPS core synthesis) (__Ecoli_panGEMs__GLCTR2)
   Galactosyl-glucosyl-inner core oligosaccharide lipid A + UDP-alpha-D-glucose(2-) -> Glucosyl-galactosyl-glucosyl-inner core oligosaccharide lipid A + hydron + UDP(3-)  (cytosol)
   Genes: GAP

408. Glucosyltransferase III (LPS core synthesis) (__Ecoli_panGEMs__GLCTR3)
   Glucosyl-galactosyl-glucosyl-inner core oligosaccharide lipid A + UDP-alpha-D-glucose(2-) -> Glucosyl-glucosyl-galactosyl-glucosyl-inner core oligosaccharide lipid A + hydron + UDP(3-)  (cytosol)
   Genes: GAP

409. Heptosyltransferase IV (LPS core synthesis) (__Ecoli_panGEMs__HEPT4)
   ADP-L-glycero-beta-D-manno-heptose(2-) + Glucosyl-glucosyl-galactosyl-glucosyl-inner core oligosaccharide lipid A -> ADP(3-) + Core oligosaccharide lipid A + hydron  (cytosol)
   Genes: GAP

410. ATP maintenance requirement (ATPM:2)
   ATP(4-) + water -> ADP(3-) + hydron + hydrogenphosphate  (cytosol)
   Genes: MPCEIHND_02995 or MPCEIHND_02196

411. Phosphoribosylaminoimidazole synthase (__Ecoli_panGEMs__PRAIS)
   ATP(4-) + 2-formamido-N(1)-(5-O-phosphonato-beta-D-ribosyl)acetamidine -> ADP(3-) + 5-amino-1-(5-phospho-D-ribosyl)imidazole + 2 hydron + hydrogenphosphate  (cytosol)
   Genes: MPCEIHND_00553

412. Phosphoribosylaminoimidazole carboxylase (__Ecoli_panGEMs__AIRC2)
   5-amino-1-(5-phospho-D-ribosyl)imidazole + ATP(4-) + hydrogencarbonate -> 5-carboxylatoamino-1-(5-O-phosphonato-D-ribosyl)imidazole(3-) + ADP(3-) + hydron + hydrogenphosphate  (cytosol)
   Genes: MPCEIHND_02879

413. Phospholipase A1 (phosphatidylethanolamine, n-C14:0) (periplasm) (__Ecoli_panGEMs__PLIPA1E140pp)
   water + Phosphatidylethanolamine (ditetradecanoyl, n-C14:0) -> PE(0:0/14:0) + hydron + tetradecanoate  (periplasm)
   Genes: MPCEIHND_01837

414. Phospholipase A1 (phosphatidylethanolamine, n-C16:1) (periplasm) (__Ecoli_panGEMs__PLIPA1E161pp)
   water + Phosphatidylethanolamine (dihexadec-9enoyl, n-C16:1) -> 2-Acyl-sn-glycero-3-phosphoethanolamine (n-C16:1) + hydron + palmitoleate  (periplasm)
   Genes: MPCEIHND_01837

415. Lysophospholipase L2 (2-acylglycerophosphoglycerol, n-C16:1) (__Ecoli_panGEMs__LPLIPAL2G161)
   2-Acyl-sn-glycero-3-phosphoglycerol (n-C16:1) + water -> sn-glycero-3-phosphoglycerol(1-) + hydron + palmitoleate  (cytosol)
   Genes: MPCEIHND_01841

416. Lysophospholipase L2 (2-acylglycerophosphoglycerol, n-C18:1) (__Ecoli_panGEMs__LPLIPAL2G181)
   2-Acyl-sn-glycero-3-phosphoglycerol (n-C18:1) + water -> sn-glycero-3-phosphoglycerol(1-) + hydron + oleate  (cytosol)
   Genes: MPCEIHND_01841

417. Lysophospholipase L2 (2-acylglycerophosphoethanolamine, n-C14:1) (__Ecoli_panGEMs__LPLIPAL2E141)
   2-Acyl-sn-glycero-3-phosphoethanolamine (n-C14:1) + water -> glycerophosphatidylethanolamine + hydron + myristoleate  (cytosol)
   Genes: MPCEIHND_01841

418. Lysophospholipase L2 (2-acylglycerophosphoethanolamine, n-C16:1) (__Ecoli_panGEMs__LPLIPAL2E161)
   2-Acyl-sn-glycero-3-phosphoethanolamine (n-C16:1) + water -> glycerophosphatidylethanolamine + hydron + palmitoleate  (cytosol)
   Genes: MPCEIHND_01841

419. Lysophospholipase L2 (2-acylglycerophosphoethanolamine, n-C18:1) (__Ecoli_panGEMs__LPLIPAL2E181)
   2-Acyl-sn-glycero-3-phosphoethanolamine (n-C18:1) + water -> glycerophosphatidylethanolamine + hydron + oleate  (cytosol)
   Genes: MPCEIHND_01841

420. Lysophospholipase L2 (2-acylglycerophosphoglycerol, n-C18:0) (__Ecoli_panGEMs__LPLIPAL2G180)
   2-Acyl-sn-glycero-3-phosphoglycerol (n-C18:0) + water -> sn-glycero-3-phosphoglycerol(1-) + hydron + octadecanoate  (cytosol)
   Genes: MPCEIHND_01841

421. Lysophospholipase L2 (2-acylglycerophosphoglycerol, n-C14:1) (__Ecoli_panGEMs__LPLIPAL2G141)
   2-Acyl-sn-glycero-3-phosphoglycerol (n-C14:1) + water -> sn-glycero-3-phosphoglycerol(1-) + hydron + myristoleate  (cytosol)
   Genes: MPCEIHND_01841

422. Phospholipase A1 (phosphatidylethanolamine, n-C12:0) (periplasm) (__Ecoli_panGEMs__PLIPA1E120pp)
   water + Phosphatidylethanolamine (didodecanoyl, n-C12:0) -> 2-Acyl-sn-glycero-3-phosphoethanolamine (n-C12:0) + dodecanoate + hydron  (periplasm)
   Genes: MPCEIHND_01837

423. Apolipoprotein N-acyltransferase (phosphatidylethanolamine, periplasm) (__Ecoli_panGEMs__ALPATE160pp)
   Applipoprotein + 1,2-dihexadecanoyl-sn-glycero-3-phosphoethanolamine zwitterion -> 2-hexadecanoyl-sn-glycero-3-phosphoethanolamine zwitterion + Lipoprotein  (periplasm)
   Genes: MPCEIHND_04102 and MPCEIHND_03001

424. Phospholipase A1 (phosphatidylethanolamine, n-C18:1) (periplasm) (__Ecoli_panGEMs__PLIPA1E181pp)
   water + Phosphatidylethanolamine (dioctadec-11-enoyl, n-C18:1) -> 2-Acyl-sn-glycero-3-phosphoethanolamine (n-C18:1) + hydron + oleate  (periplasm)
   Genes: MPCEIHND_01837

425. Phosphatidylglycerol phosphate phosphatase (periplasm, n-C14:0) (__Ecoli_panGEMs__PGPP140pp)
   water + Phosphatidylglycerophosphate (ditetradecanoyl, n-C14:0) -> Phosphatidylglycerol (ditetradecanoyl, n-C14:0) + hydrogenphosphate  (periplasm)
   Genes: MPCEIHND_02778 or MPCEIHND_03662

426. Phospholipase A1 (phosphatidylglycerol, n-C14:0) (periplasm) (__Ecoli_panGEMs__PLIPA1G140pp)
   water + Phosphatidylglycerol (ditetradecanoyl, n-C14:0) -> 2-Acyl-sn-glycero-3-phosphoglycerol (n-C14:0) + hydron + tetradecanoate  (periplasm)
   Genes: MPCEIHND_01837

427. Phospholipase A2 (phosphatidylglycerol, n-C14:0) (periplasm) (__Ecoli_panGEMs__PLIPA2G140pp)
   water + Phosphatidylglycerol (ditetradecanoyl, n-C14:0) -> 1-tetradecanoyl-sn-glycero-3-phospho-(1'-sn-glycerol)(1-) + hydron + tetradecanoate  (periplasm)
   Genes: MPCEIHND_01837

428. Cardiolipin synthase (periplasmic, n-C14:0) (__Ecoli_panGEMs__CLPNS140pp)
   2 Phosphatidylglycerol (ditetradecanoyl, n-C14:0) <-> Cardiolipin (tetratetradecanoyl, n-C14:0) + glycerol  (periplasm)
   Genes: MPCEIHND_03631 or MPCEIHND_03131

429. Cardiolipin hydrolase (periplasm, n-C14:0) (__Ecoli_panGEMs__CLPNH140pp)
   Cardiolipin (tetratetradecanoyl, n-C14:0) + water -> hydron + 1,2-dimyrsitoylphosphatidate(2-) + Phosphatidylglycerol (ditetradecanoyl, n-C14:0)  (periplasm)

430. Phospholipase A2 (phosphatidate, n-C14:0) (periplasm) (__Ecoli_panGEMs__PLIPA2A140pp)
   water + 1,2-dimyrsitoylphosphatidate(2-) -> 1-tetradecanoyl-sn-glycerol 3-phosphate + hydron + tetradecanoate  (periplasm)
   Genes: MPCEIHND_01837

431. Lysophospholipase L1 (2-acylglycerophosphotidate, n-C14:0) (periplasm) (__Ecoli_panGEMs__LPLIPAL1A140pp)
   1-tetradecanoyl-sn-glycerol 3-phosphate + water -> sn-glycerol 3-phosphate(2-) + hydron + tetradecanoate  (periplasm)
   Genes: MPCEIHND_02853

432. Phospholipase A1 (phosphatidate, n-C14:0) (periplasm) (__Ecoli_panGEMs__PLIPA1A140pp)
   water + 1,2-dimyrsitoylphosphatidate(2-) -> 2-tetradecanoyl-sn-glycerol 3-phosphate + tetradecanoate  (periplasm)
   Genes: MPCEIHND_01837

433. Cardiolipin synthase (periplasmic, n-C18:0) (__Ecoli_panGEMs__CLPNS180pp)
   2 Phosphatidylglycerol (dioctadecanoyl, n-C18:0) <-> Cardiolipin (tetraoctadecanoyl, n-C18:0) + glycerol  (periplasm)
   Genes: MPCEIHND_03631 or MPCEIHND_03131

434. Cardiolipin hydrolase (periplasm, n-C18:0) (__Ecoli_panGEMs__CLPNH180pp)
   Cardiolipin (tetraoctadecanoyl, n-C18:0) + water -> hydron + 1,2-dioctadecanoyl-sn-glycerol 3-phosphate + Phosphatidylglycerol (dioctadecanoyl, n-C18:0)  (periplasm)

435. Phosphatidate phosphatase (periplasmic, n-C18:0) (__Ecoli_panGEMs__PAPA180pp)
   water + 1,2-dioctadecanoyl-sn-glycerol 3-phosphate -> 1,2-dioctadecanoyl-sn-glycerol + hydrogenphosphate  (periplasm)
   Genes: MPCEIHND_03662

436. Phospholipase A2 (phosphatidate, n-C18:0) (periplasm) (__Ecoli_panGEMs__PLIPA2A180pp)
   water + 1,2-dioctadecanoyl-sn-glycerol 3-phosphate -> 1-stearoyl-sn-glycero-3-phosphate(2-) + hydron + octadecanoate  (periplasm)
   Genes: MPCEIHND_01837

437. Phospholipase A1 (phosphatidate, n-C18:0) (periplasm) (__Ecoli_panGEMs__PLIPA1A180pp)
   water + 1,2-dioctadecanoyl-sn-glycerol 3-phosphate -> 2-octadecanoyl-sn-glycerol 3-phosphate + octadecanoate  (periplasm)
   Genes: MPCEIHND_01837

438. Phospholipase A1 (phosphatidylglycerol, n-C18:0) (periplasm) (__Ecoli_panGEMs__PLIPA1G180pp)
   water + Phosphatidylglycerol (dioctadecanoyl, n-C18:0) -> 2-Acyl-sn-glycero-3-phosphoglycerol (n-C18:0) + hydron + octadecanoate  (periplasm)
   Genes: MPCEIHND_01837

439. Phospholipase A2 (phosphatidylglycerol, n-C18:0) (periplasm) (__Ecoli_panGEMs__PLIPA2G180pp)
   water + Phosphatidylglycerol (dioctadecanoyl, n-C18:0) -> 1-octadecanoyl-sn-glycero-3-phospho-(1'-sn-glycerol)(1-) + hydron + octadecanoate  (periplasm)
   Genes: MPCEIHND_01837

440. Cardiolipin synthase (periplasmic, n-C18:1) (__Ecoli_panGEMs__CLPNS181pp)
   2 Phosphatidylglycerol (dioctadec-11-enoyl, n-C18:1) <-> Cardiolipin (tetraoctadec-11-enoyl, n-C18:1) + glycerol  (periplasm)
   Genes: MPCEIHND_03631 or MPCEIHND_03131

441. Cardiolipin hydrolase (periplasm, n-C18:1) (__Ecoli_panGEMs__CLPNH181pp)
   Cardiolipin (tetraoctadec-11-enoyl, n-C18:1) + water -> hydron + 1,2-dioctadec-11-enoyl-sn-glycerol 3-phosphate + Phosphatidylglycerol (dioctadec-11-enoyl, n-C18:1)  (periplasm)

442. Phospholipase A1 (phosphatidate, n-C18:1) (periplasm) (__Ecoli_panGEMs__PLIPA1A181pp)
   water + 1,2-dioctadec-11-enoyl-sn-glycerol 3-phosphate -> 2-octadec-11-enoyl-sn-glycerol 3-phosphate + oleate  (periplasm)
   Genes: MPCEIHND_01837

443. Phospholipase A2 (phosphatidate, n-C18:1) (periplasm) (__Ecoli_panGEMs__PLIPA2A181pp)
   water + 1,2-dioctadec-11-enoyl-sn-glycerol 3-phosphate -> 1-octadec-11-enoyl-sn-glycerol 3-phosphate + hydron + oleate  (periplasm)
   Genes: MPCEIHND_01837

444. Lysophospholipase L1 (2-acylglycerophosphotidate, n-C18:1) (periplasm) (__Ecoli_panGEMs__LPLIPAL1A181pp)
   1-octadec-11-enoyl-sn-glycerol 3-phosphate + water -> sn-glycerol 3-phosphate(2-) + hydron + oleate  (periplasm)
   Genes: MPCEIHND_02853

445. Phosphatidate phosphatase (periplasmic, n-C18:1) (__Ecoli_panGEMs__PAPA181pp)
   water + 1,2-dioctadec-11-enoyl-sn-glycerol 3-phosphate -> 1,2-di-[(11Z)-octadecenoyl]glycerol + hydrogenphosphate  (periplasm)
   Genes: MPCEIHND_03662

446. Phospholipase A1 (phosphatidylglycerol, n-C18:1) (periplasm) (__Ecoli_panGEMs__PLIPA1G181pp)
   water + Phosphatidylglycerol (dioctadec-11-enoyl, n-C18:1) -> 2-Acyl-sn-glycero-3-phosphoglycerol (n-C18:1) + hydron + oleate  (periplasm)
   Genes: MPCEIHND_01837

447. Phospholipase A2 (phosphatidylglycerol, n-C18:1) (periplasm) (__Ecoli_panGEMs__PLIPA2G181pp)
   water + Phosphatidylglycerol (dioctadec-11-enoyl, n-C18:1) -> 1-Acyl-sn-glycero-3-phosphoglycerol (n-C18:1) + hydron + oleate  (periplasm)
   Genes: MPCEIHND_01837

448. Lysophospholipase L1 (2-acylglycerophosphoglycerol, n-C18:1) (periplasm) (__Ecoli_panGEMs__LPLIPAL1G181pp)
   1-Acyl-sn-glycero-3-phosphoglycerol (n-C18:1) + water -> sn-glycero-3-phosphoglycerol(1-) + hydron + oleate  (periplasm)
   Genes: MPCEIHND_02853

449. Cardiolipin synthase (periplasmic, n-C12:0) (__Ecoli_panGEMs__CLPNS120pp)
   2 Phosphatidylglycerol (didodecanoyl, n-C12:0) <-> Cardiolipin (tetradodecanoyl, n-C12:0) + glycerol  (periplasm)
   Genes: MPCEIHND_03131 or MPCEIHND_03631

450. Cardiolipin hydrolase (periplasm, n-C12:0) (__Ecoli_panGEMs__CLPNH120pp)
   Cardiolipin (tetradodecanoyl, n-C12:0) + water -> hydron + 1,2-didodecanoyl-sn-glycerol 3-phosphate + Phosphatidylglycerol (didodecanoyl, n-C12:0)  (periplasm)

451. Phosphatidate phosphatase (periplasmic, n-C12:0) (__Ecoli_panGEMs__PAPA120pp)
   water + 1,2-didodecanoyl-sn-glycerol 3-phosphate -> 1,2-dilauroyl-sn-glycerol + hydrogenphosphate  (periplasm)
   Genes: MPCEIHND_03662

452. Phospholipase A2 (phosphatidate, n-C12:0) (periplasm) (__Ecoli_panGEMs__PLIPA2A120pp)
   water + 1,2-didodecanoyl-sn-glycerol 3-phosphate -> 1-lauroyl-sn-glycerol 3-phosphate(2-) + dodecanoate + hydron  (periplasm)
   Genes: MPCEIHND_01837

453. Phospholipase A1 (phosphatidate, n-C12:0) (periplasm) (__Ecoli_panGEMs__PLIPA1A120pp)
   water + 1,2-didodecanoyl-sn-glycerol 3-phosphate -> 2-dodecanoyl-sn-glycerol 3-phosphate + dodecanoate  (periplasm)
   Genes: MPCEIHND_01837

454. Phospholipase A1 (phosphatidylglycerol, n-C12:0) (periplasm) (__Ecoli_panGEMs__PLIPA1G120pp)
   water + Phosphatidylglycerol (didodecanoyl, n-C12:0) -> 2-Acyl-sn-glycero-3-phosphoglycerol (n-C12:0) + dodecanoate + hydron  (periplasm)
   Genes: MPCEIHND_01837

455. Phospholipase A2 (phosphatidylglycerol, n-C12:0) (periplasm) (__Ecoli_panGEMs__PLIPA2G120pp)
   water + Phosphatidylglycerol (didodecanoyl, n-C12:0) -> 1-Acyl-sn-glycero-3-phosphoglycerol (n-C12:0) + dodecanoate + hydron  (periplasm)
   Genes: MPCEIHND_01837

456. Lysophospholipase L1 (2-acylglycerophosphoglycerol, n-C12:0) (periplasm) (__Ecoli_panGEMs__LPLIPAL1G120pp)
   1-Acyl-sn-glycero-3-phosphoglycerol (n-C12:0) + water -> dodecanoate + sn-glycero-3-phosphoglycerol(1-) + hydron  (periplasm)
   Genes: MPCEIHND_02853

457. Cardiolipin synthase (periplasmic, n-C16:0) (__Ecoli_panGEMs__CLPNS160pp)
   2 Phosphatidylglycerol (dihexadecanoyl, n-C16:0) <-> Cardiolipin (tetrahexadecanoyl, n-C16:0) + glycerol  (periplasm)
   Genes: MPCEIHND_03131 or MPCEIHND_03631

458. Cardiolipin hydrolase (periplasm, n-C16:0) (__Ecoli_panGEMs__CLPNH160pp)
   Cardiolipin (tetrahexadecanoyl, n-C16:0) + water -> hydron + 1,2-dihexadecanoyl-sn-glycerol-3-phosphate(2-) + Phosphatidylglycerol (dihexadecanoyl, n-C16:0)  (periplasm)

459. Apolipoprotein N-acyltransferase (phosphatidylglycerol, periplasm) (__Ecoli_panGEMs__ALPATG160pp)
   Applipoprotein + Phosphatidylglycerol (dihexadecanoyl, n-C16:0) -> 2-Acyl-sn-glycero-3-phosphoglycerol (n-C16:0) + Lipoprotein  (periplasm)
   Genes: MPCEIHND_04102 and MPCEIHND_03001

460. Phospholipase A2 (phosphatidylglycerol, n-C16:0) (periplasm) (__Ecoli_panGEMs__PLIPA2G160pp)
   water + Phosphatidylglycerol (dihexadecanoyl, n-C16:0) -> 1-hexadecanoyl-sn-glycero-3-phospho-(1'-sn-glycerol)(1-) + hydron + hexadecanoate  (periplasm)
   Genes: MPCEIHND_01837

461. Phospholipase A1 (phosphatidylglycerol, n-C16:0) (periplasm) (__Ecoli_panGEMs__PLIPA1G160pp)
   water + Phosphatidylglycerol (dihexadecanoyl, n-C16:0) -> 2-Acyl-sn-glycero-3-phosphoglycerol (n-C16:0) + hydron + hexadecanoate  (periplasm)
   Genes: MPCEIHND_01837

462. Phospholipase A1 (phosphatidate, n-C16:0) (periplasm) (__Ecoli_panGEMs__PLIPA1A160pp)
   water + 1,2-dihexadecanoyl-sn-glycerol-3-phosphate(2-) -> 2-hexadecanoyl-sn-glycerol 3-phosphate + hexadecanoate  (periplasm)
   Genes: MPCEIHND_01837

463. Cardiolipin synthase (periplasmic, n-C16:1) (__Ecoli_panGEMs__CLPNS161pp)
   2 Phosphatidylglycerol (dihexadec-9-enoyl, n-C16:1) <-> Cardiolipin (tetrahexadec-9-enoyl, n-C16:1) + glycerol  (periplasm)
   Genes: MPCEIHND_03631 or MPCEIHND_03131

464. Cardiolipin hydrolase (periplasm, n-C16:1) (__Ecoli_panGEMs__CLPNH161pp)
   Cardiolipin (tetrahexadec-9-enoyl, n-C16:1) + water -> hydron + 1,2-dihexadec-9-enoyl-sn-glycerol 3-phosphate + Phosphatidylglycerol (dihexadec-9-enoyl, n-C16:1)  (periplasm)

465. Phosphatidate phosphatase (periplasmic, n-C16:1) (__Ecoli_panGEMs__PAPA161pp)
   water + 1,2-dihexadec-9-enoyl-sn-glycerol 3-phosphate -> 1,2-di-palmitoleoyl-2-sn-glycerol + hydrogenphosphate  (periplasm)
   Genes: MPCEIHND_03662

466. Phospholipase A2 (phosphatidate, n-C16:1) (periplasm) (__Ecoli_panGEMs__PLIPA2A161pp)
   water + 1,2-dihexadec-9-enoyl-sn-glycerol 3-phosphate -> 1-hexadec-9-enoyl-sn-glycerol 3-phosphate + hydron + palmitoleate  (periplasm)
   Genes: MPCEIHND_01837

467. Lysophospholipase L1 (2-acylglycerophosphotidate, n-C16:1) (periplasm) (__Ecoli_panGEMs__LPLIPAL1A161pp)
   1-hexadec-9-enoyl-sn-glycerol 3-phosphate + water -> sn-glycerol 3-phosphate(2-) + hydron + palmitoleate  (periplasm)
   Genes: MPCEIHND_02853

468. Phospholipase A1 (phosphatidate, n-C16:1) (periplasm) (__Ecoli_panGEMs__PLIPA1A161pp)
   water + 1,2-dihexadec-9-enoyl-sn-glycerol 3-phosphate -> 2-hexadec-9-enoyl-sn-glycerol 3-phosphate + palmitoleate  (periplasm)
   Genes: MPCEIHND_01837

469. Phospholipase A1 (phosphatidylglycerol, n-C16:1) (periplasm) (__Ecoli_panGEMs__PLIPA1G161pp)
   water + Phosphatidylglycerol (dihexadec-9-enoyl, n-C16:1) -> 2-Acyl-sn-glycero-3-phosphoglycerol (n-C16:1) + hydron + palmitoleate  (periplasm)
   Genes: MPCEIHND_01837

470. Phospholipase A2 (phosphatidylglycerol, n-C16:1) (periplasm) (__Ecoli_panGEMs__PLIPA2G161pp)
   water + Phosphatidylglycerol (dihexadec-9-enoyl, n-C16:1) -> 1-Acyl-sn-glycero-3-phosphoglycerol (n-C16:1) + hydron + palmitoleate  (periplasm)
   Genes: MPCEIHND_01837

471. Lysophospholipase L1 (2-acylglycerophosphoglycerol, n-C16:1) (periplasm) (__Ecoli_panGEMs__LPLIPAL1G161pp)
   1-Acyl-sn-glycero-3-phosphoglycerol (n-C16:1) + water -> sn-glycero-3-phosphoglycerol(1-) + hydron + palmitoleate  (periplasm)
   Genes: MPCEIHND_02853

472. Cardiolipin synthase (periplasmic, n-C14:1) (__Ecoli_panGEMs__CLPNS141pp)
   2 Phosphatidylglycerol (ditetradec-7-enoyl, n-C14:1) <-> Cardiolipin (tetratetradec-7-enoyl, n-C14:1) + glycerol  (periplasm)
   Genes: MPCEIHND_03631 or MPCEIHND_03131

473. Cardiolipin hydrolase (periplasm, n-C14:1) (__Ecoli_panGEMs__CLPNH141pp)
   Cardiolipin (tetratetradec-7-enoyl, n-C14:1) + water -> hydron + 1,2-ditetradec-7-enoyl-sn-glycerol 3-phosphate + Phosphatidylglycerol (ditetradec-7-enoyl, n-C14:1)  (periplasm)